L-lysine biosynthesis I in Clostridium sp. HGF2
Subsystem of Generated by homology with MetaCyc database (JunGeng/Microbiota-D3), a genome-scale metabolic model of Clostridium sp. HGF2. It holds 6 reactions and 11 genes.

1. 4-hydroxy-tetrahydrodipicolinate synthase (DIHYDRODIPICSYN-RXN), EC 4.3.3.7
   L-aspartate 4-semialdehyde + pyruvate => (2S,4S)-4-hydroxy-2,3,4,5-tetrahydrodipicolinate + H+ + H2O  (system)
   Genes: WP_008816697.1 or WP_008817298.1 or WP_008818302.1 or WP_009588395.1
   Evidence: PMID 20503968

2. 4-hydroxy-tetrahydrodipicolinate reductase (RXN-14014), EC 1.17.1.8
   (2S,4S)-4-hydroxy-2,3,4,5-tetrahydrodipicolinate + NADH-P-OR-NOP + H+ => (S)-2,3,4,5-tetrahydrodipicolinate + NAD(P)+ + H2O  (system)
   Genes: WP_009270240.1
   Evidence: PMID 4378965

3. diaminopimelate epimerase (DIAMINOPIMEPIM-RXN), EC 5.1.1.7
   L,L-diaminopimelate <=> meso-diaminopimelate  (system)
   Genes: WP_009270241.1

4. diaminopimelate decarboxylase (DIAMINOPIMDECARB-RXN), EC 4.1.1.20
   meso-diaminopimelate + H+ => CO2 + L-lysine  (system)
   Genes: WP_008818305.1

5. aspartate kinase;aspartokinase (ASPARTATEKIN-RXN), EC 2.7.2.4
   ATP + L-aspartate => ADP + L-aspartyl-4-phosphate  (system)
   Genes: WP_002607737.1 or WP_002608057.1 or WP_008818304.1

6. aspartate semialdehyde dehydrogenase;aspartate-beta-semialdehyde dehydrogenase;aspartate-semialdehyde dehydrogenase (ASPARTATE-SEMIALDEHYDE-DEHYDROGENASE-RXN), EC 1.2.1.11
   L-aspartate 4-semialdehyde + NADP+ + phosphate <=> L-aspartyl-4-phosphate + NADPH + H+  (system)
   Genes: WP_009270481.1

Genes: WP_008816697.1, WP_008817298.1, WP_008818302.1, WP_009588395.1, WP_009270241.1, WP_008818305.1, WP_009270240.1, WP_002607737.1, WP_002608057.1, WP_008818304.1, WP_009270481.1